Exchange and demand reactions in an organism or community that the file does not name
Subsystem of SRR9219861.asm1 (Gibbons-Lab/2021_microbiome_course_data), a genome-scale metabolic model of an organism or community that the file does not name. It holds 442 reactions.

Boundary reactions, cytosol, leaves the system: 2-Octaprenyl-6-hydroxyphenol; P-Cresol; Aminoacetaldehyde; Heme O C49H56FeN4O5; Lipoate (protein bound); Siroheme; 4-Hydroxy-benzyl alcohol.
Boundary reactions, extracellular space, both ways: (R)-Propane-1,2-diol; (S)-Propane-1,2-diol; 1,4-alpha-D-glucan; 1,5-Diaminopentane; 2',3'-Cyclic AMP; 2',3'-Cyclic CMP; 2',3'-Cyclic GMP; 2',3'-Cyclic UMP; 2,3-diaminopropionate; 2,5-diketo-D-gluconate; Meso-2,6-Diaminoheptanedioate; 2-Aminoethylphosphonate; 2-Dehydro-3-deoxy-D-gluconate; 2 Hydroxymethyl phenol; N 2 methyl 3 5 dinitrophenyl 4 methyl 3 5 dinitroaniline; D-Glycerate 2-phosphate; 3,4-Dihydroxyphenylacetaldehyde; N N bis 3 5 dinitrotolyl amine; 3 AMP; 3 CMP; Guanosine 3 phosphate; 3 Hydroxy 4 acetylthiobutanoic acid; 3-hydroxycinnamic acid; 3 Hydroxyphenylacetic acid C8H8O3; 3-(3-hydroxy-phenyl)propionate; 3-Methylbutanoic acid; 3-Oxoadipate; 3-Phospho-D-glycerate; 3 UMP; 4-Aminobutanoate; 4-aminobenzoyl-glutamate; 4-Amino-5-hydroxymethyl-2-methylpyrimidine; 4 Hydroxyphenylacetic acid C8H8O3; 4-Hydroxyphenylacetaldehyde; 4-Hydroxyphenylacetate; 4-Hydroxy-L-threonine; 5-Dehydro-D-gluconate; 5'-deoxyribose; 5-Methylthio-5-deoxy-D-ribulose 1-phosphate; 5-Methylthio-D-ribose; 6 Aminopenicillanic acid; 6 acetylthiohexanoic acid; L-alanine-D-glutamate-meso-2,6-diaminoheptanedioate-D-alanine; L-alanine-D-glutamate-meso-2,6-diaminoheptanedioate; L-alanine-D-glutamate; L-alanine-L-glutamate; Acetate; Acetoacetate; Acetaldehyde; N-Acetyl-D-galactosamine 1-phosphate; N-Acetyl-D-galactosamine; N-Acetyl-D-glucosamine 1-phosphate; N-Acetyl-D-glucosamine; N-Acetyl-D-mannosamine; N-Acetylmuramate; N-Acetylneuraminate; Cis-Aconitate; O-Acetyl-L-serine; R Acetoin; Adenine; Adenosine; Agmatine; Aminoimidazole-riboside; 2-Oxoglutarate; Beta-Alanine; Ala L asp L; Ala L glu L; Ala-L-Thr-L; D-Alanine; L-Alanine; Ala-Gln; Ala-His; Ala-Leu; D-Alanyl-D-alanine; L-alanylglycine; L alaninylhistidine; L alaninylleucine; L alaninylthreonine; L alaninyltryptophan; D-Allose; Allantoin; AMP; N-Acetyl-D-glucosamine(anhydrous)N-Acetylmuramic acid; D Arabinose; L-Arabinose; Arbutin; L-Arginine; L-Ascorbate; L-Asparagine; Arsenite; Arsenate; L-Aspartate; Butyrate (n-C4:0); Butanesulfonate; Butanesulfonate; Benzoate; Calcium; L-Carnosine; Cellobiose; Cys Gly; Choline; Choline sulfate; N,N'-diacetylchitobiose; Citrate; Chloride; CMP; CO2; Carbon monoxide; Co2+; Coprogen; Coprogen unloaded (no Fe(III)); Creatine cytosol; L-Carnitine; Cytosine; Crotonobetaine; Copper; Cu+; Hydrogen cyanide; Cyanate; D-Cysteine; L-Cysteine; Cytidine; Diacetylchitobiose; Deoxyadenosine; DAMP; Decanoate (n-C10:0); DCMP; Deoxycytidine; Dodecanoate (n-C12:0); DGMP; Deoxyguanosine; Dihydroxyacetone; DIMP C10H12N4O7P; Deoxyinosine; Dimethyl sulfide; Dimethyl sulfoxide; Dopamine; Deoxyribose; DTMP; DUMP; Deoxyuridine; 1-deoxy-D-xylulose; Enterochelin; Ethanolamine; Ethanesulfonate; Ethanesulfonate; Ethanol; D-Fructose 6-phosphate; Flavin adenine dinucleotide oxidized; Formaldehyde.
Boundary reactions, extracellular space, both ways: Fe2+; Iron (Fe3+); Fe(III)dicitrate; 2-3-dihydroxybenzoylserine trimer-Fe-III; Ferric 2,3-dihydroxybenzoylserine; Fe(III)hydroxamate; Fe(III)hydoxamate, unloaded; Ferrypyoverdine P putida KT2440 specific; Fe-enterobactin; Generic ferrioxamine-Fe-III; Ferroxamine minus Fe(3); FMN C17H19N4O9P; Folate; Formate; Formamide; D-Fructose; D-Fructuronate; L-Fucose; Fumarate; D-Glucose 1-phosphate; Sn-Glycero-3-phosphocholine; Sn-Glycero-3-phosphoethanolamine; Glycerophosphoglycerol; Sn-Glycero-3-phospho-1-inositol; Glycerophosphoserine; D-Glucose 6-phosphate; Alpha-D-Galactose 1-phosphate; Beta D-Galactose; D-Galactose; D Galactosamine C6H13NO5; D-Galactarate; D-Galactonate; L-Galactonate; D Galactarate; Galactitol; D-Galacturonate; D-Glucosamine 6-phosphate; D-Glucosamine; GDP; D-Glucose; Alpha D-glucose; D-Gluconate; D-Glucarate; D-Glucuronate 1-phosphate; D-Glucuronate; L-Glutamine; L-Glutamate; Beta-1,3/1,4-glucan (Barley, n=4, Glc beta1->3,4 Glc); Beta-1,3/1,4-glucan (Barley, n=6, Glc beta1->3,4 Glc); Gly asn L; Gly asp L; Gly-Cys; Glycine; Gly-Gln; Gly glu L; Gly-Leu; Gly-Met; Gly-Phe; Gly pro L C7H12N2O3; Gly-Tyr; D-Glyceraldehyde; Glycine betaine; Glycerol 2-phosphate; Glycerol 3-phosphate; (R)-Glycerate; Glycerol; Glycolate; L glycinylglutamine; L glycinylglutamate; Glycylglycine; Glycine-glycine-glutamine tripeptide; L Glycinylmethionine; Glycylphenylalanine; L glycinylserine; GMP; Guanosine; Oxidized glutathione; Reduced glutathione; GTP; Guanine; Hydrogen; Hydrogen peroxide; H2O; Hydrogen sulfide; H+; Hexadecanoate (n-C16:0); Hexadecenoate (n-C16:1); Hexanesulfonate; L-Histidine; L histidinylglycine; L histidinylhistidine; L-Homoserine; Heptanoate; Hydroquinone; Hexanoate (n-C6:0); Hypoxanthine; Isobutanol; Isocitrate; L-Idonate; L-Isoleucine; IMP; Indole; Myo-Inositol; Inosine; Isethionic acid; Iron bound extracellular staphyloferrin A; Iron bound extracellular staphyloferrin B; Isethionate; Potassium; D-Lactate; L-Lactate; Lactose; L-Leucine; Leucylleucine; Lipoate; Laminaribiose; Linoleic acid (all cis C18:2) n-6; L-Lysine; Lysine-glutamine-glycine tripeptide; L-Lyxose; M-Xylene; Alpha Methyl D glucoside; D-Malate; L-Malate; Maltose; Maltoheptaose; Maltohexaose; Maltopentaose; Maltotriose; Maltotetraose; D-Mannose 6-phosphate; D-Mannose; 2(alpha-D-Mannosyl)-D-glycerate; Beta Methylglucoside; Melibiose; Methanol; Met L ala L C8H16N2O3S; D-Methionine; L-Methionine; 1-O-methyl-Beta-D-glucuronate; L methionine R oxide; L Methionine S oxide; L-methionine-R-sulfoxide; L-Methionine Sulfoxide; Magnesium; Myo-Inositol hexakisphosphate; S-Methyl-L-methionine; Manganese; D-Mannitol; Molybdate.
Boundary reactions, extracellular space, both ways: Methanesulfonate; (2R,4S)-2-methyl-2,3,3,4-tetrahydroxytetrahydrofuran; Nitrous oxide; Nicotinate; Ammonium; NMN; Nitrite; Nitrate; Nitric oxide; Nonanoate; O2; Superoxide anion; Oxaloacetate; Octadecanoate (n-C18:0); Octadecenoate (n-C18:1); Octanoate (n-C8:0); D-Ornithine; L Ornithine; Ornithine; Orotate; P-methyltoluene; Phenylacetic acid; Phenylacetaldehyde; Phenylethyl alcohol; Phenethylamine; Penicillin G C16H18N2O4S; Pentanesulfonate; Phosphoenolpyruvate; L-Phenylalanine; 10 Phenyldecanoic acid; 7 Phenylheptanoic acid; 6 Phenylhexanoic acid; Protoheme; 9 Phenylnonanoic acid; 8 Phenyloctanoic acid; 5 phenylvaleric acid; Phosphate; (R)-Pantothenate; Propionate (n-C3:0); Propanal; Phosphonate; Diphosphate; Phenylpropanoate; Phosphonate; L-Proline; L-Prolinylglycine; Proline-histidine-glutamine tripeptide; O-Phospho-L-serine; Pseudouridine; Pentanoate; Putrescine; Petroselaidic acid; Pyridoxamine; Pyridoxal; Pyridoxine; Pyoverdine P putida specific; Pyruvate; Quinate; Alpha-D-Ribose 5-phosphate; Raffinose; D-Ribose; Riboflavin C17H20N4O6; L-Rhamnose; N Ribosylnicotinamide; Sulfur; Salicylate; Salmochelin-S4; Salmochelin-S4-Fe-III; Salicin; D-Sorbitol; Selenate; D-Serine; L-Serine; Serine-glutamine-glycine tripeptide; Siroheme; Shikimate; Selenite; Sulfite; Sulfate; Spermidine; Staphyloferrin A; Staphyloferrin B; Succinate; Sucrose; Sulfoacetate; Sulfoacetate; D-Tagatose; D-tartrate; L-tartrate; Taurine; Thiocyanate; Tetrathionate; Tagatose; Thiamin; L-Threonine; L-Threonine O-3-phosphate; Thymine; Thymidine; Trimethylamine; Trimethylamine N-oxide; 2 4 6 Trinitrotoluene; Toluene; Trehalose; L-Tryptophan; Thiosulfate; Tetradecanoate (n-C14:0); Tetradecenoate (n-C14:1); Trithionate; Tyramine; L-Tyrosine; Phosphotyrosine; UDP-N-acetyl-D-glucosamine; Undecaprenyl diphosphate; Undecaprenyl phosphate; UDP-N-acetyl-D-galactosamine; UDPglucose; UDPgalactose; UDP-D-glucuronate; UMP; Uracil; Urate; Urea; Uridine; Vaccenic acid; D Valine; L-Valine; Xanthine; Xanthosine 5'-phosphate; Xanthosine; Xylotriose; D-Xylose; Xylan (4 backbone units, 1 glcur side chain); Xylobiose; L-Xylulose; Zinc.